A KEGG organism pathway
Organism: Bradyrhizobium sp. ORS 285 (Prokaryotes > Bacteria > Alphaproteobacteria > Bradyrhizobium)
Derived from the reference map by orthology, which does not show that the pathway is active here.

[Reaction sequence 1 (genes listed for only part of it)]
(1) Phenylacetic acid => Phenylacetyl-CoA. ATP + Phenylacetic acid + CoA <=> AMP + Diphosphate + Phenylacetyl-CoA (R02539, EC 6.2.1.30). Catalysed by phenylacetate-CoA ligase: paaK (BRAD285_4825).
(2) Phenylacetyl-CoA => 2-(1,2-Epoxy-1,2-dihydrophenyl)acetyl-CoA. Phenylacetyl-CoA + Oxygen + NADPH + H+ <=> 2-(1,2-Epoxy-1,2-dihydrophenyl)acetyl-CoA + H2O + NADP+ (R09838, EC 1.14.13.149). Catalysed by ring-1,2-phenylacetyl-CoA epoxidase subunit PaaA: paaA (BRAD285_4830); ring-1,2-phenylacetyl-CoA epoxidase subunit PaaB: paaB (BRAD285_4829); ring-1,2-phenylacetyl-CoA epoxidase subunit PaaC: paaC (BRAD285_4828); ring-1,2-phenylacetyl-CoA epoxidase subunit PaaD: paaD (BRAD285_4827); ring-1,2-phenylacetyl-CoA epoxidase subunit PaaE: paaE (BRAD285_4826).
(3) 2-(1,2-Epoxy-1,2-dihydrophenyl)acetyl-CoA <=> 2-Oxepin-2(3H)-ylideneacetyl-CoA (R09837, EC 5.3.3.18). Catalysed by 2-(1,2-epoxy-1,2-dihydrophenyl)acetyl-CoA isomerase: BRAD285_0116, BRAD285_4766.
(4) 2-Oxepin-2(3H)-ylideneacetyl-CoA => 3-Oxo-5,6-dehydrosuberyl-CoA semialdehyde. Reaction R09836. No gene is listed for this step.
(5) 3-Oxo-5,6-dehydrosuberyl-CoA semialdehyde => 3-Oxo-5,6-dehydrosuberyl-CoA. Reaction R09820. No gene is listed for this step.
(6) 3-Oxo-5,6-dehydrosuberyl-CoA => 5-Carboxy-2-pentenoyl-CoA. 3-Oxo-5,6-dehydrosuberyl-CoA + CoA <=> 5-Carboxy-2-pentenoyl-CoA + Acetyl-CoA (R09839, EC 2.3.1.223). Catalysed by 2-(1,2-epoxy-1,2-dihydrophenyl)acetyl-CoA isomerase: BRAD285_0116, BRAD285_4766.
(7) 5-Carboxy-2-pentenoyl-CoA => (3S)-3-Hydroxyadipyl-CoA. 5-Carboxy-2-pentenoyl-CoA + H2O <=> (3S)-3-Hydroxyadipyl-CoA (R06942, EC 4.2.1.17). Catalysed by enoyl-CoA hydratase: BRAD285_4668.
(8) (3S)-3-Hydroxyadipyl-CoA => 3-Oxoadipyl-CoA. (3S)-3-Hydroxyadipyl-CoA + NAD+ <=> 3-Oxoadipyl-CoA + NADH + H+ (R06941, EC 1.1.1.157). Catalysed by 3-hydroxybutyryl-CoA dehydrogenase: BRAD285_5027, hbdA (BRAD285_3896), hbdA (BRAD285_6400).
(9) 3-Oxoadipyl-CoA => Succinyl-CoA. Reaction R00829. No gene is listed for this step.

[Further reactions]
trans-Cinnamate => cis-3-(3-Carboxyethenyl)-3,5-cyclohexadiene-1,2-diol. trans-Cinnamate + Oxygen + NADH + H+ <=> cis-3-(3-Carboxyethenyl)-3,5-cyclohexadiene-1,2-diol + NAD+ (R06783, EC 1.14.12.19). Catalysed by 3-phenylpropionate/trans-cinnamate dioxygenase ferredoxin reductase component: camA (BRAD285_4860).
trans-3-Hydroxycinnamate => trans-2,3-Dihydroxycinnamate. trans-3-Hydroxycinnamate + Oxygen + NADH + H+ <=> trans-2,3-Dihydroxycinnamate + H2O + NAD+ (R06787, EC 1.14.13.127). Catalysed by 3-(3-hydroxy-phenyl)propionate hydroxylase: putative FAD-binding monooxygenase (BRAD285_2115), BRAD285_7106.
2-Hydroxy-2,4-pentadienoate => 4-Hydroxy-2-oxopentanoate. 2-Hydroxy-2,4-pentadienoate + H2O <=> 4-Hydroxy-2-oxopentanoate (R02601, EC 4.2.1.80). Catalysed by 2-keto-4-pentenoate hydratase: putative hydratase/decarboxylase (BRAD285_2196), BRAD285_7461.
3-(3-Hydroxyphenyl)propanoic acid => 3-(2,3-Dihydroxyphenyl)propanoate. 3-(3-Hydroxyphenyl)propanoic acid + Oxygen + NADH + H+ <=> 3-(2,3-Dihydroxyphenyl)propanoate + H2O + NAD+ (R06786, EC 1.14.13.127). Catalysed by 3-(3-hydroxy-phenyl)propionate hydroxylase: putative FAD-binding monooxygenase, BRAD285_7106.
Phenylpropanoate => cis-3-(Carboxy-ethyl)-3,5-cyclo-hexadiene-1,2-diol. Phenylpropanoate + Oxygen + NADH + H+ <=> cis-3-(Carboxy-ethyl)-3,5-cyclo-hexadiene-1,2-diol + NAD+ (R06782, EC 1.14.12.19). Catalysed by 3-phenylpropionate/trans-cinnamate dioxygenase ferredoxin reductase component: camA.
Phenylacetyl-CoA => Phenylacetic acid. Phenylacetyl-CoA + H2O <=> Phenylacetic acid + CoA (R09840, EC 3.1.2.-). Catalysed by acyl-CoA thioesterase: paaI (BRAD285_4824).
Phenyllactate <=> Phenylpyruvate. Phenyllactate + NAD+ <=> Phenylpyruvate + NADH + H+ (R01370, EC 1.1.1.237). Catalysed by hydroxycarboxylate dehydrogenase B: BRAD285_4739.
Phenylpyruvate <=> L-Phenylalanine. L-Phenylalanine + 2-Oxoglutarate <=> Phenylpyruvate + L-Glutamate (R00694, EC 2.6.1.1, 2.6.1.57, 2.6.1.9). Catalysed by aspartate aminotransferase: aatA (BRAD285_5938); histidinol-phosphate aminotransferase: BRAD285_2517, hisC (BRAD285_0318), hisC (BRAD285_6365); aromatic-amino-acid transaminase: tatA (BRAD285_3844).
Phenylpyruvate => 2-Hydroxyphenylacetate. Phenylpyruvate + Oxygen <=> 2-Hydroxyphenylacetate + CO2 (R01372, EC 1.13.11.27). Catalysed by 4-hydroxyphenylpyruvate dioxygenase: hpd (BRAD285_7099).
D-Phenylalanine <=> Phenylpyruvate. D-Phenylalanine + 2-Oxoglutarate <=> Phenylpyruvate + D-Glutamate (R01582, EC 2.6.1.21). Catalysed by D-alanine transaminase: BRAD285_6121.
2-Phenylacetamide => Phenylacetic acid. 2-Phenylacetamide + H2O <=> Phenylacetic acid + Ammonia (R02540, EC 3.5.1.4). Catalysed by amidase: BRAD285_4817, BRAD285_3307, BRAD285_0417, bam (BRAD285_5173), bam (BRAD285_5527), BRAD285_5580, putative amidase (BRAD285_1520), BRAD285_2388, BRAD285_1861, BRAD285_4345, BRAD285_0392.
L-Phenylalanine => 2-Phenylacetamide. L-Phenylalanine + Oxygen <=> 2-Phenylacetamide + CO2 (R00698, EC 1.11.1.21). Catalysed by catalase-peroxidase: katG (BRAD285_5734).
L-Phenylalanine => Phenethylamine. L-Phenylalanine <=> Phenethylamine + CO2 (R00699, EC 4.1.1.28). Catalysed by aromatic-L-amino-acid/L-tryptophan decarboxylase: BRAD285_2179.
Phenethylamine <=> Phenylacetaldehyde. Phenethylamine + Oxygen + H2O <=> Phenylacetaldehyde + Ammonia + Hydrogen peroxide (R02613, EC 1.4.3.21, 1.4.3.4). Catalysed by monoamine oxidase: BRAD285_7552, BRAD285_5445; primary-amine oxidase: BRAD285_6436.
Phenyllactate <=> Phenylpyruvate. Phenyllactate + NADP+ <=> Phenylpyruvate + NADPH + H+ (R01371, EC 1.1.1.237). Catalysed by hydroxycarboxylate dehydrogenase B: BRAD285_4739.

This pathway is Phenylalanine metabolism - Bradyrhizobium sp. ORS 285.
KEGG pathway bro00360
Class: Metabolism > Amino acid metabolism
